Cardiolipin Biosynthesis CL(16:1(9Z)/18:4(6Z,9Z,12Z,15Z)/20:3(11Z,14Z,17Z)/18:1(9Z)) (SMP0210511)

Organism: Homo sapiens
Category: Metabolite Pathway / Metabolic

Summary:
Cardiolipin (CL) is an important component of the inner mitochondrial membrane where it constitutes about 20% of the total lipid composition. It is essential for the optimal function of numerous enzymes that are involved in mitochondrial energy metabolism (Wikipedia). Cardiolipin biosynthesis occurs mainly in the mitochondria, but there also exists an alternative synthesis route for CDP-diacylglycerol that takes place in the endoplasmic reticulum. This second route may supplement this pathway. All membrane-localized enzymes are coloured dark green in the image. First, dihydroxyacetone phosphate (or glycerone phosphate) from glycolysis is used by the cytosolic enzyme glycerol-3-phosphate dehydrogenase [NAD(+)] to synthesize sn-glycerol 3-phosphate. Second, the mitochondrial outer membrane enzyme glycerol-3-phosphate acyltransferase esterifies an acyl-group to the sn-1 position of sn-glycerol 3-phosphate to form 1-acyl-sn-glycerol 3-phosphate (lysophosphatidic acid or LPA). Third, the enzyme 1-acyl-sn-glycerol-3-phosphate acyltransferase converts LPA into phosphatidic acid (PA or 1,2-diacyl-sn-glycerol 3-phosphate) by esterifying an acyl-group to the sn-2 position of the glycerol backbone. PA is then transferred to the inner mitochondrial membrane to continue cardiolipin synthesis. Fourth, magnesium-dependent phosphatidate cytidylyltransferase catalyzes the conversion of PA into CDP-diacylglycerol. Fifth, CDP-diacylglycerol--glycerol-3-phosphate 3-phosphatidyltransferase synthesizes phosphatidylglycerophosphate (PGP). Sixth, phosphatidylglycerophosphatase and protein-tyrosine phosphatase dephosphorylates PGP to form phosphatidylglycerol (PG). Last, cardiolipin synthase catalyzes the synthesis of cardiolipin by transferring a phosphatidyl group from a second CDP-diacylglycerol to PG. It requires a divalent metal cation cofactor.

Proteins:
Glycerol-3-phosphate dehydrogenase [NAD(+)], cytoplasmic (GPD1, P21695); 1-Acyl-sn-glycerol-3-phosphate acyltransferase epsilon (AGPAT5, Q9NUQ2); Phosphatidate cytidylyltransferase 2 (CDS2, O95674); CDP-diacylglycerol--glycerol-3-phosphate 3-phosphatidyltransferase, mitochondrial (PGS1, Q32NB8); Phosphatidylglycerophosphatase and protein-tyrosine phosphatase 1 (PTPMT1, Q8WUK0); Cardiolipin synthase (CRLS1, Q9UJA2); Glycerol-3-phosphate acyltransferase

Genes in the diagram:
GPAM

Metabolites:
Coenzyme A; Cytidine monophosphate; Cytidine triphosphate; Dihydroxyacetone phosphate; Glycerol 3-phosphate; Hydrogen Ion; LysoPA(16:1(9Z)/0:0); NAD; NADH; PA(16:1(9Z)/18:4(6Z,9Z,12Z,15Z)); PG(16:0/16:0); Phosphate; Pyrophosphate; Stearidonoyl-CoA; Water

Reactions among these elements:
1. Dihydroxyacetone phosphate + NADH => Glycerol 3-phosphate + NAD; catalysed by Glycerol-3-phosphate dehydrogenase [NAD(+)], cytoplasmic (GPD1)
2. LysoPA(16:1(9Z)/0:0) + Stearidonoyl-CoA => Coenzyme A + PA(16:1(9Z)/18:4(6Z,9Z,12Z,15Z)); catalysed by 1-Acyl-sn-glycerol-3-phosphate acyltransferase epsilon

References:
PMID 16678169, PMID 21173190, PMID 22409430, PMID 18238778, PMID 16460752, PMID 24549054, PMID 7772607, PMID 14702039, PMID 17974005